483.52 (emmamglass/PATHGENN): Toluene degradation
Organism: Neisseria cinerea
4 reactions and 2 genes.
The model file names no subsystems; reactions are grouped by the subsystem or pathway that their identifiers have in BiGG, VMH, KEGG or MetaCyc, so a group may be only a fragment of its pathway.
Gene identifiers with a prefix, such as xba:C7S18_18470, appear to be sequence matches in KEGG and can belong to other species.

reaction | equation | compartment | EC | gene rule | PMID
rxn16084_c: Dienelactone Hydrolase | 2-Chloro-5-methyl-cis-dienelactone + H2O <-> 2-Chloro-5-methylmaleylacetate + H+ | cytosol | 3.1.1.45 | xba:C7S18_18470 | -
rxn16082_c: Dienelactone Hydrolase | 3-Chloro-2-methylmaleylacetate + H+ -> 3-Chloro-2-methyldienelactone + H2O | cytosol | 3.1.1.45 | xba:C7S18_18470 | -
rxn02540_c: Toluene,NADPH:oxogen oxidoreductase (2-hydroxylating) | Toluol + NADPH + O2 + H+ -> o-Cresol + H2O + NADP | cytosol | 1.14.13.7 | aql:BXU06_12775 | -
rxn02577_c: o-Cresol,NADPH:oxogen oxidoreductase (2-hydroxylating) | NADPH + O2 + H+ + o-Cresol -> 3-Methylcatechol + H2O + NADP | cytosol | 1.14.13.7 | aql:BXU06_12775 | -